Acyl-CoA hydrolysis in Homo sapiens
Subsystem of model_modified (SysBioChalmers/EnzymeConstrained_humanModels), a genome-scale metabolic model of Homo sapiens. It holds 61 reactions and 5 genes.

reaction | equation | compartment | EC | gene rule | PMID
HMR_0154 | H2O + propanoyl-CoA -> CoA + H+ + propanoate | cytosol | 3.1.2.2 | ACOT7 or ACOT2 or ACOT9 or ACOT4 | 11013297
HMR_0189 | H2O + lauroyl-CoA -> CoA + H+ + lauric acid | cytosol | 3.1.2.2 | ACOT7 or ACOT2 or ACOT4 | -
Palmitoyl Coenzyme A Hydrolase | H2O + tridecanoyl-CoA -> CoA + H+ + tridecylic acid | cytosol | 3.1.2.2 | ACOT7 or ACOT2 or ACOT4 | -
HMR_0197 | H2O + myristoyl-CoA -> CoA + H+ + myristic acid | cytosol | 3.1.2.2 | ACOT7 or ACOT2 or ACOT4 | -
Palmitoyl Coenzyme A Hydrolase | (9E)-tetradecenoyl-CoA + H2O -> (9E)-tetradecenoic acid + CoA + H+ | cytosol | 3.1.2.2 | ACOT7 or ACOT2 or ACOT4 | -
Palmitoyl Coenzyme A Hydrolase | (7Z)-tetradecenoyl-CoA + H2O -> (7Z)-tetradecenoic acid + CoA + H+ | cytosol | 3.1.2.2 | ACOT7 or ACOT2 or ACOT4 | -
Palmitoyl Coenzyme A Hydrolase | 5-tetradecenoyl-CoA + H2O -> CoA + H+ + physeteric acid | cytosol | 3.1.2.2 | ACOT7 or ACOT2 or ACOT4 | -
Palmitoyl Coenzyme A Hydrolase | H2O + pentadecanoyl-CoA -> CoA + H+ + pentadecylic acid | cytosol | 3.1.2.2 | ACOT7 or ACOT2 or ACOT4 | -
HMR_0223 | H2O + palmitoyl-CoA -> CoA + H+ + palmitate | cytosol | 3.1.2.2 | ACOT7 or ACOT2 or ACOT4 | -
HMR_0230 | H2O + palmitoleoyl-CoA -> CoA + H+ + palmitolate | cytosol | 3.1.2.2 | ACOT7 or ACOT2 or ACOT4 | -
Palmitoyl Coenzyme A Hydrolase | 7-hexadecenoyl-CoA + H2O -> 7-palmitoleic acid + CoA + H+ | cytosol | 3.1.2.2 | ACOT7 or ACOT2 or ACOT4 | -
Palmitoyl Coenzyme A Hydrolase | H2O + heptadecanoyl-CoA -> CoA + H+ + margaric acid | cytosol | 3.1.2.2 | ACOT7 or ACOT2 or ACOT4 | -
Palmitoyl Coenzyme A Hydrolase | (10Z)-heptadecenoyl-CoA + H2O -> (10Z)-heptadecenoic acid + CoA + H+ | cytosol | 3.1.2.2 | ACOT7 or ACOT2 or ACOT4 | -
Palmitoyl Coenzyme A Hydrolase | 9-heptadecenoyl-CoA + H2O -> 9-heptadecylenic acid + CoA + H+ | cytosol | 3.1.2.2 | ACOT7 or ACOT2 or ACOT4 | -
HMR_0250 | H2O + stearoyl-CoA -> CoA + H+ + stearate | cytosol | 3.1.2.2 | ACOT7 or ACOT2 or ACOT4 | 10092594, 9153233, 16103133, 16940157, 10578051
Palmitoyl Coenzyme A Hydrolase | (13Z)-octadecenoyl-CoA + H2O -> (13Z)-octadecenoic acid + CoA + H+ | cytosol | 3.1.2.2 | ACOT7 or ACOT2 or ACOT4 | -
Palmitoyl Coenzyme A Hydrolase | cis-vaccenoyl-CoA + H2O -> cis-vaccenic acid + CoA + H+ | cytosol | 3.1.2.2 | ACOT7 or ACOT2 or ACOT4 | -
HMR_0264 | H2O + oleoyl-CoA -> CoA + H+ + oleate | cytosol | 3.1.2.2 | ACOT7 or ACOT2 or ACOT4 | -
Palmitoyl Coenzyme A Hydrolase | (9E)-octadecenoyl-CoA + H2O -> CoA + elaidate + H+ | cytosol | 3.1.2.2 | ACOT7 or ACOT2 or ACOT4 | -
Palmitoyl Coenzyme A Hydrolase | (7Z)-octadecenoyl-CoA + H2O -> (7Z)-octadecenoic acid + CoA + H+ | cytosol | 3.1.2.2 | ACOT7 or ACOT2 or ACOT4 | -
Palmitoyl Coenzyme A Hydrolase | (6Z,9Z)-octadecadienoyl-CoA + H2O -> (6Z,9Z)-octadecadienoic acid + CoA + H+ | cytosol | 3.1.2.2 | ACOT7 or ACOT2 or ACOT4 | -
Palmitoyl Coenzyme A Hydrolase | H2O + nonadecanoyl-CoA -> CoA + H+ + nonadecylic acid | cytosol | 3.1.2.2 | ACOT7 or ACOT2 or ACOT4 | -
HMR_0284 | eicosanoyl-CoA + H2O -> CoA + eicosanoate + H+ | cytosol | 3.1.2.2 | ACOT7 or ACOT2 or ACOT4 | 10092594, 9153233, 16103133, 16940157, 10578051
Palmitoyl Coenzyme A Hydrolase | (13Z)-eicosenoyl-CoA + H2O -> (13Z)-eicosenoic acid + CoA + H+ | cytosol | 3.1.2.2 | ACOT7 or ACOT2 or ACOT4 | -
HMR_0294 | (11Z)-eicosenoyl-CoA + H2O -> cis-gondoic acid + CoA | cytosol | 3.1.2.2 | ACOT7 or ACOT2 or ACOT4 | -
Palmitoyl Coenzyme A Hydrolase | 9-eicosenoyl-CoA + H2O -> 9-eicosenoic acid + CoA + H+ | cytosol | 3.1.2.2 | ACOT7 or ACOT2 or ACOT4 | -
Palmitoyl Coenzyme A Hydrolase | (8Z,11Z)-eicosadienoyl-CoA + H2O -> 8,11-eicosadienoic acid + CoA + H+ | cytosol | 3.1.2.2 | ACOT7 or ACOT2 or ACOT4 | -
Palmitoyl Coenzyme A Hydrolase | (5Z,8Z,11Z)-eicosatrienoyl-CoA + H2O -> CoA + mead acid | cytosol | 3.1.2.2 | ACOT7 or ACOT2 or ACOT4 | -
Palmitoyl Coenzyme A Hydrolase | H2O + heneicosanoyl-CoA -> CoA + H+ + henicosanoic acid | cytosol | 3.1.2.2 | ACOT7 or ACOT2 or ACOT4 | -
HMR_0314 | docosanoyl-CoA + H2O -> behenic acid + CoA + H+ | cytosol | 3.1.2.2 | ACOT7 or ACOT2 or ACOT4 | 10092594, 9153233, 16103133, 16940157, 10578051
HMR_0320 | (13Z)-docosenoyl-CoA + H2O -> cis-erucic acid + CoA + H+ | cytosol | 3.1.2.2 | ACOT7 or ACOT2 or ACOT4 | -
Palmitoyl Coenzyme A Hydrolase | (11Z)-docosenoyl-CoA + H2O -> cis-cetoleic acid + CoA + H+ | cytosol | 3.1.2.2 | ACOT7 or ACOT2 or ACOT4 | -
Palmitoyl Coenzyme A Hydrolase | H2O + tricosanoyl-CoA -> CoA + H+ + tricosanoic acid | cytosol | 3.1.2.2 | ACOT7 or ACOT2 or ACOT4 | -
HMR_0332 | H2O + tetracosanoyl-CoA -> CoA + H+ + lignocerate | cytosol | 3.1.2.2 | ACOT7 or ACOT2 or ACOT4 | 10092594, 9153233, 16103133, 16940157, 10578051
HMR_0338 | (15Z)-tetracosenoyl-CoA + H2O -> CoA + H+ + nervonic acid | cytosol | 3.1.2.2 | ACOT7 or ACOT2 or ACOT4 | -
HMR_0342 | H2O + hexacosanoyl-CoA -> cerotic acid + CoA + H+ | cytosol | 3.1.2.2 | ACOT7 or ACOT2 or ACOT4 | -
Palmitoyl Coenzyme A Hydrolase | H2O + hexacosenoyl-CoA -> CoA + H+ + ximenic acid | cytosol | 3.1.2.2 | ACOT7 or ACOT2 or ACOT4 | -
HMR_0350 | H2O + linolenoyl-CoA -> CoA + H+ + linolenate | cytosol | 3.1.2.2 | ACOT7 or ACOT2 or ACOT4 | -
Palmitoyl Coenzyme A Hydrolase | (6Z,9Z,12Z,15Z)-octadecatetraenoyl-CoA + H2O -> CoA + H+ + stearidonic acid | cytosol | 3.1.2.2 | ACOT7 or ACOT2 or ACOT4 | -
Palmitoyl Coenzyme A Hydrolase | (8Z,11Z,14Z,17Z)-eicosatetraenoyl-CoA + H2O -> CoA + H+ + omega-3-arachidonic acid | cytosol | 3.1.2.2 | ACOT7 or ACOT2 or ACOT4 | -
Palmitoyl Coenzyme A Hydrolase | (5Z,8Z,11Z,14Z,17Z)-eicosapentaenoyl-CoA + H2O -> CoA + EPA + H+ | cytosol | 3.1.2.2 | ACOT7 or ACOT2 or ACOT4 | -
Palmitoyl Coenzyme A Hydrolase | (7Z,10Z,13Z,16Z,19Z)-docosapentaenoyl-CoA + H2O -> CoA + DPA + H+ | cytosol | 3.1.2.2 | ACOT7 or ACOT2 or ACOT4 | -
Palmitoyl Coenzyme A Hydrolase | (9Z,12Z,15Z,18Z,21Z)-tetracosapentaenoyl-CoA + H2O -> (9Z,12Z,15Z,18Z,21Z)-TPA + CoA + H+ | cytosol | 3.1.2.2 | ACOT7 or ACOT2 or ACOT4 | -
Palmitoyl Coenzyme A Hydrolase | (6Z,9Z,12Z,15Z,18Z,21Z)-tetracosahexaenoyl-CoA + H2O -> (6Z,9Z,12Z,15Z,18Z,21Z)-THA + CoA + H+ | cytosol | 3.1.2.2 | ACOT7 or ACOT2 or ACOT4 | -
Palmitoyl Coenzyme A Hydrolase | (4Z,7Z,10Z,13Z,16Z,19Z)-docosahexaenoyl-CoA + H2O -> CoA + DHA + H+ | cytosol | 3.1.2.2 | ACOT7 or ACOT2 or ACOT4 | -
Palmitoyl Coenzyme A Hydrolase | (11Z,14Z,17Z)-eicosatrienoyl-CoA + H2O -> (11Z,14Z,17Z)-eicosatrienoic acid + CoA + H+ | cytosol | 3.1.2.2 | ACOT7 or ACOT2 or ACOT4 | -
Palmitoyl Coenzyme A Hydrolase | 13,16,19-docosatrienoyl-CoA + H2O -> 13,16,19-docosatrienoic acid + CoA + H+ | cytosol | 3.1.2.2 | ACOT7 or ACOT2 or ACOT4 | -
Palmitoyl Coenzyme A Hydrolase | 10,13,16,19-docosatetraenoyl-CoA + H2O -> 10,13,16,19-docosatetraenoic acid + CoA + H+ | cytosol | 3.1.2.2 | ACOT7 or ACOT2 or ACOT4 | -
Palmitoyl Coenzyme A Hydrolase | 12,15,18,21-tetracosatetraenoyl-CoA + H2O -> 12,15,18,21-tetracosatetraenoic acid + CoA + H+ | cytosol | 3.1.2.2 | ACOT7 or ACOT2 or ACOT4 | -
HMR_0398 | H2O + linoleoyl-CoA -> CoA + H+ + linoleate | cytosol | 3.1.2.2 | ACOT7 or ACOT2 or ACOT4 | -
HMR_0402 | gamma-linolenoyl-CoA + H2O -> CoA + gamma-linolenate + H+ | cytosol | 3.1.2.2 | ACOT7 or ACOT2 or ACOT4 | -
Palmitoyl Coenzyme A Hydrolase | dihomo-gamma-linolenoyl-CoA + H2O -> CoA + dihomo-gamma-linolenate + H+ | cytosol | 3.1.2.2 | ACOT7 or ACOT2 or ACOT4 | -
Palmitoyl Coenzyme A Hydrolase | arachidonyl-CoA + H2O -> arachidonate + CoA + H+ | cytosol | 3.1.2.2 | ACOT7 or ACOT2 or ACOT4 | -
Palmitoyl Coenzyme A Hydrolase | (7Z,10Z,13Z,16Z)-docosatetraenoyl-CoA + H2O -> adrenic acid + CoA + H+ | cytosol | 3.1.2.2 | ACOT7 or ACOT2 or ACOT4 | -
Palmitoyl Coenzyme A Hydrolase | (9Z,12Z,15Z,18Z)-tetracosatetraenoyl-CoA + H2O -> (9Z,12Z,15Z,18Z)-TTA + CoA + H+ | cytosol | 3.1.2.2 | ACOT7 or ACOT2 or ACOT4 | -
Palmitoyl Coenzyme A Hydrolase | (6Z,9Z,12Z,15Z,18Z)-tetracosapentaenoyl-CoA + H2O -> (6Z,9Z,12Z,15Z,18Z)-TPA + CoA + H+ | cytosol | 3.1.2.2 | ACOT7 or ACOT2 or ACOT4 | -
Palmitoyl Coenzyme A Hydrolase | (4Z,7Z,10Z,13Z,16Z)-docosapentaenoyl-CoA + H2O -> (4Z,7Z,10Z,13Z,16Z)-DPA + CoA + H+ | cytosol | 3.1.2.2 | ACOT7 or ACOT2 or ACOT4 | -
Palmitoyl Coenzyme A Hydrolase | (11Z,14Z)-eicosadienoyl-CoA + H2O -> (11Z,14Z)-eicosadienoic acid + CoA + H+ | cytosol | 3.1.2.2 | ACOT7 or ACOT2 or ACOT4 | -
Palmitoyl Coenzyme A Hydrolase | (13Z,16Z)-docosadienoyl-CoA + H2O -> (13Z,16Z)-docosadienoic acid + CoA + H+ | cytosol | 3.1.2.2 | ACOT7 or ACOT2 or ACOT4 | -
Palmitoyl Coenzyme A Hydrolase | 10,13,16-docosatrienoyl-CoA + H2O -> 10,13,16-docosatriynoic acid + CoA + H+ | cytosol | 3.1.2.2 | ACOT7 or ACOT2 or ACOT4 | -
Choloyl Coenzyme A Hydrolase | acetyl-CoA + H2O -> acetate + CoA + H+ | peroxisome | 3.1.2.27 | ACOT8 | 10092594, 16756494

Genes: ACOT7, ACOT2, ACOT9, ACOT4, ACOT8